Cardiolipin Biosynthesis CL(a-13:0/14:0/i-14:0/a-25:0) (SMP0675485)

Organism: Rattus norvegicus
Category: Metabolite Pathway / Metabolic
Propagated by homology from SMP0230758

Description:
Cardiolipin (CL) is an important component of the inner mitochondrial membrane where it constitutes about 20% of the total lipid composition. It is essential for the optimal function of numerous enzymes that are involved in mitochondrial energy metabolism (Wikipedia). Cardiolipin biosynthesis occurs mainly in the mitochondria, but there also exists an alternative synthesis route for CDP-diacylglycerol that takes place in the endoplasmic reticulum. This second route may supplement this pathway. All membrane-localized enzymes are coloured dark green in the image. First, dihydroxyacetone phosphate (or glycerone phosphate) from glycolysis is used by the cytosolic enzyme glycerol-3-phosphate dehydrogenase [NAD(+)] to synthesize sn-glycerol 3-phosphate. Second, the mitochondrial outer membrane enzyme glycerol-3-phosphate acyltransferase esterifies an acyl-group to the sn-1 position of sn-glycerol 3-phosphate to form 1-acyl-sn-glycerol 3-phosphate (lysophosphatidic acid or LPA). Third, the enzyme 1-acyl-sn-glycerol-3-phosphate acyltransferase converts LPA into phosphatidic acid (PA or 1,2-diacyl-sn-glycerol 3-phosphate) by esterifying an acyl-group to the sn-2 position of the glycerol backbone. PA is then transferred to the inner mitochondrial membrane to continue cardiolipin synthesis. Fourth, magnesium-dependent phosphatidate cytidylyltransferase catalyzes the conversion of PA into CDP-diacylglycerol. Fifth, CDP-diacylglycerol--glycerol-3-phosphate 3-phosphatidyltransferase synthesizes phosphatidylglycerophosphate (PGP). Sixth, phosphatidylglycerophosphatase and protein-tyrosine phosphatase dephosphorylates PGP to form phosphatidylglycerol (PG). Last, cardiolipin synthase catalyzes the synthesis of cardiolipin by transferring a phosphatidyl group from a second CDP-diacylglycerol to PG. It requires a divalent metal cation cofactor.

References:
PMID 15057822, PMID 22673903, PMID 15489334, PMID 15632090